. (ModelSEED/MicrobiomeNotebooks): Glycolysis / Gluconeogenesis
Organism: Parabacteroides johnsonii DSM 18315
18 reactions and 25 genes.
The model file names no subsystems; reactions are grouped by the subsystem or pathway that their identifiers have in BiGG, VMH, KEGG or MetaCyc, so a group may be only a fragment of its pathway.

reaction | equation | compartment | EC | gene rule | PMID
rxn00247_c0: ATP:oxaloacetate carboxy-lyase (transphosphorylating;phosphoenolpyruvate-forming) | ATP + Oxaloacetate → ADP + CO2 + Phosphoenolpyruvate | cytosol | 4.1.1.49 | HENFFC_16875 | -
rxn00148_c0: ATP:pyruvate 2-O-phosphotransferase | ADP + Phosphoenolpyruvate + H+ → ATP + Pyruvate | cytosol | 2.7.1.40 | HENFFC_14385 | -
rxn00011_c0: pyruvate:thiamin diphosphate acetaldehydetransferase (decarboxylating) | Pyruvate + TPP + H+ → CO2 + 2-Hydroxyethyl-ThPP | cytosol | 1.2.4.1, 2.2.1.6, 4.1.1.1 | HENFFC_13055 or HENFFC_13060 | -
rxn13974_c0: pyruvate:ferredoxin 2-oxidoreductase (CoA-acetylating) | CoA + Pyruvate + 2 Oxidizedferredoxin → CO2 + Acetyl-CoA + H+ + 2 Reducedferredoxin | cytosol | 1.2.7.-, 1.2.7.1 | HENFFC_03375 or HENFFC_16850 or HENFFC_03380 or HENFFC_16855 or HENFFC_03385 or HENFFC_16850 | -
rxn00172_c0: Acetate:CoA ligase (ADP-forming) | ADP + Phosphate + Acetyl-CoA → ATP + CoA + Acetate | cytosol | 6.2.1.13 | HENFFC_06385 | -
rxn00175_c0: Acetate:CoA ligase (AMP-forming) | ATP + CoA + Acetate → PPi + AMP + Acetyl-CoA + H+ | cytosol | 6.2.1.1 | HENFFC_00115 | -
rxn00459_c0: 2-phospho-D-glycerate hydro-lyase (phosphoenolpyruvate-forming) | 2-Phospho-D-glycerate ⇌ H2O + Phosphoenolpyruvate | cytosol | 4.2.1.11 | HENFFC_13170 or HENFFC_17830 | -
rxn00781_c0: D-Glyceraldehyde-3-phosphate:NAD+ oxidoreductase(phosphorylating) | NAD + Phosphate + Glyceraldehyde3-phosphate ⇌ NADH + H+ + 1,3-Bisphospho-D-glycerate | cytosol | 1.2.1.12, 1.2.1.59 | HENFFC_09875 | -
rxn01100_c0: ATP:3-phospho-D-glycerate 1-phosphotransferase | ATP + 3-Phosphoglycerate ⇌ ADP + 1,3-Bisphospho-D-glycerate | cytosol | 2.7.2.3 | HENFFC_04500 | -
rxn00747_c0: D-glyceraldehyde-3-phosphate aldose-ketose-isomerase | Glyceraldehyde3-phosphate ⇌ Glycerone-phosphate | cytosol | 5.3.1.1 | HENFFC_17620 | -
rxn01106_c0: 2-Phospho-D-glycerate 2,3-phosphomutase | 2-Phospho-D-glycerate ⇌ 3-Phosphoglycerate | cytosol | 5.4.2.1, 5.4.2.11, 5.4.2.12 | HENFFC_08900 or HENFFC_08900 or HENFFC_14270 | -
rxn00543_c0: Ethanol:NAD+ oxidoreductase | NAD + Ethanol ⇌ NADH + H+ + Acetaldehyde | cytosol | 1.1.1.1, 1.1.1.71 | HENFFC_00800 | -
rxn00506_c0: Acetaldehyde:NAD+ oxidoreductase | H2O + NAD + Acetaldehyde → NADH + Acetate + 2 H+ | cytosol | 1.2.1.3, 1.2.1.5 | HENFFC_06465 | -
rxn00507_c0: Acetaldehyde:NADP+ oxidoreductase | H2O + NADP + Acetaldehyde → NADPH + Acetate + 2 H+ | cytosol | 1.2.1.3, 1.2.1.4, 1.2.1.5 | HENFFC_07305 | -
rxn00704_c0: alpha-D-Glucose 1-phosphate 1,6-phosphomutase | D-glucose-6-phosphate → Glucose-1-phosphate | cytosol | 5.4.2.2, 5.4.2.5 | HENFFC_01820 | -
rxn01171_c0: D-glucose 1-epimerase | D-Glucose ⇌ beta-D-Glucose | cytosol | 5.1.3.3 | HENFFC_04125 or HENFFC_19490 | -
rxn15249_c0: ATP:alpha-D-glucose 6-phosphotransferase | ATP + ALPHA-D-GLUCOSE ⇌ ADP + H+ + 6-O-phosphonato-alpha-D-glucopyranose | cytosol | 2.7.1.1, 2.7.1.2 | HENFFC_19555 | -
rxn20583_c0: phosphoglucose mutase | 6-O-phosphonato-alpha-D-glucopyranose → Glucose-1-phosphate | cytosol | 5.4.2.2 | HENFFC_01820 | -